One subsystem of JX_bin_8_pep (JianfengLiu1/Biohydrogen_GEMs_iMeta), a genome-scale metabolic model of an organism or community that the file does not name: 99 reactions and 41 genes.
The model file names no subsystems; reactions are grouped by the subsystem or pathway that their identifiers have in BiGG, VMH, KEGG or MetaCyc, so a group may be only a fragment of its pathway.

1. 1,2 diacylglycerol transport via flipping (periplasm to cytoplasm, n-C16:1)
   1,2-Diacyl-sn-glycerol (dihexadec-9-enoyl, n-C16:1) [periplasm] → 1,2-Diacyl-sn-glycerol (dihexadec-9-enoyl, n-C16:1) [cytosol]
   MetaNetX MNXR94679

2. 2-Acyl-sn-glycero-3-phosphoethanolamine (n-C12:0) transporter via facilitated diffusion (periplasm)
   2-Acyl-sn-glycero-3-phosphoethanolamine (n-C12:0) [periplasm] → 2-Acyl-sn-glycero-3-phosphoethanolamine (n-C12:0) [cytosol]
   MetaNetX MNXR94750

3. 2-Acyl-sn-glycero-3-phosphoethanolamine (n-C14:0) transporter via facilitated diffusion (periplasm)
   2-Acyl-sn-glycero-3-phosphoethanolamine (n-C14:0) [periplasm] → 2-Acyl-sn-glycero-3-phosphoethanolamine (n-C14:0) [cytosol]
   MetaNetX MNXR94751

4. 2-Acyl-sn-glycero-3-phosphoethanolamine (n-C14:1) transporter via facilitated diffusion (periplasm)
   2-Acyl-sn-glycero-3-phosphoethanolamine (n-C14:1) [periplasm] → 2-Acyl-sn-glycero-3-phosphoethanolamine (n-C14:1) [cytosol]
   MetaNetX MNXR94752

5. 2-Acyl-sn-glycero-3-phosphoethanolamine (n-C16:1) transporter via facilitated diffusion (periplasm)
   2-Acyl-sn-glycero-3-phosphoethanolamine (n-C16:1) [periplasm] → 2-Acyl-sn-glycero-3-phosphoethanolamine (n-C16:1) [cytosol]
   MetaNetX MNXR94754

6. 2-Acyl-sn-glycero-3-phosphoethanolamine (n-C18:1) transporter via facilitated diffusion (periplasm)
   2-Acyl-sn-glycero-3-phosphoethanolamine (n-C18:1) [periplasm] → 2-Acyl-sn-glycero-3-phosphoethanolamine (n-C18:1) [cytosol]
   MetaNetX MNXR94756

7. 2-Acyl-sn-glycero-3-phosphoglycerol (n-C12:0) transporter via facilitated diffusion (periplasm)
   2-Acyl-sn-glycero-3-phosphoglycerol (n-C12:0) [periplasm] → 2-Acyl-sn-glycero-3-phosphoglycerol (n-C12:0) [cytosol]
   MetaNetX MNXR94764

8. 2-Acyl-sn-glycero-3-phosphoglycerol (n-C14:0) transporter via facilitated diffusion (periplasm)
   2-Acyl-sn-glycero-3-phosphoglycerol (n-C14:0) [periplasm] → 2-Acyl-sn-glycero-3-phosphoglycerol (n-C14:0) [cytosol]
   MetaNetX MNXR94765

9. 2-Acyl-sn-glycero-3-phosphoglycerol (n-C14:1) transporter via facilitated diffusion (periplasm)
   2-Acyl-sn-glycero-3-phosphoglycerol (n-C14:1) [periplasm] → 2-Acyl-sn-glycero-3-phosphoglycerol (n-C14:1) [cytosol]
   MetaNetX MNXR94766

10. 2-Acyl-sn-glycero-3-phosphoglycerol (n-C16:0) transporter via facilitated diffusion (periplasm)
   2-Acyl-sn-glycero-3-phosphoglycerol (n-C16:0) [periplasm] → 2-Acyl-sn-glycero-3-phosphoglycerol (n-C16:0) [cytosol]
   MetaNetX MNXR94767

11. 2-Acyl-sn-glycero-3-phosphoglycerol (n-C16:1) transporter via facilitated diffusion (periplasm)
   2-Acyl-sn-glycero-3-phosphoglycerol (n-C16:1) [periplasm] → 2-Acyl-sn-glycero-3-phosphoglycerol (n-C16:1) [cytosol]
   MetaNetX MNXR94768

12. 2-Acyl-sn-glycero-3-phosphoglycerol (n-C18:0) transporter via facilitated diffusion (periplasm)
   2-Acyl-sn-glycero-3-phosphoglycerol (n-C18:0) [periplasm] → 2-Acyl-sn-glycero-3-phosphoglycerol (n-C18:0) [cytosol]
   MetaNetX MNXR94769

13. 2-Acyl-sn-glycero-3-phosphoglycerol (n-C18:1) transporter via facilitated diffusion (periplasm)
   2-Acyl-sn-glycero-3-phosphoglycerol (n-C18:1) [periplasm] → 2-Acyl-sn-glycero-3-phosphoglycerol (n-C18:1) [cytosol]
   MetaNetX MNXR94770

14. Acetaldehyde reversible transport (periplasm)
   Acetaldehyde [periplasm] ⇌ Acetaldehyde [cytosol]
   Genes: none (spontaneous)
   MetaNetX MNXR95212

15. Adenine transport via proton symport (reversible) (periplasm)
   Adenine [periplasm] + H+ [periplasm] → Adenine [cytosol] + H+ [cytosol]
   Genes: JX_bin_8_GM000882
   Rhea 28719, 28720; MetaNetX MNXR95446

16. D-alanyl-D-alanine (DalaDala) transport via ABC system (periplasm)
   D-Alanyl-D-alanine [periplasm] + ATP [cytosol] + H2O [cytosol] → ADP [cytosol] + D-Alanyl-D-alanine [cytosol] + H+ [cytosol] + Phosphate [cytosol]
   Genes: JX_bin_8_GM001000 or JX_bin_8_GM001023 or (JX_bin_8_GM001022 and JX_bin_8_GM001023) or (JX_bin_8_GM001000 and JX_bin_8_GM001022 and JX_bin_8_GM001023)
   MetaNetX MNXR95677

17. Ampicilin transport  periplasm
   Ampicillin [periplasm] → Ampicillin [cytosol]

18. Arginine/agmatine antiport (periplasm)
   Agmatine [cytosol] + L-Arginine [periplasm] ⇌ Agmatine [periplasm] + L-Arginine [cytosol]
   Rhea 29651, 29652; MetaNetX MNXR95938

19. L-arginine transport via ABC system (periplasm), EC 3.6.3.21
   L-Arginine [periplasm] + ATP [cytosol] + H2O [cytosol] → ADP [cytosol] + L-Arginine [cytosol] + H+ [cytosol] + Phosphate [cytosol]
   Genes: JX_bin_8_GM000220 or JX_bin_8_GM000896 or JX_bin_8_GM000898 or JX_bin_8_GM001237
   Rhea 29879, 29880; MetaNetX MNXR95952

20. L-aspartate transport via ABC system (periplasm), EC 3.6.3.21
   L-Aspartate [periplasm] + ATP [cytosol] + H2O [cytosol] → ADP [cytosol] + L-Aspartate [cytosol] + H+ [cytosol] + Phosphate [cytosol]
   Genes: JX_bin_8_GM000569 or JX_bin_8_GM000898 or (JX_bin_8_GM000190 and JX_bin_8_GM000569 and JX_bin_8_GM000570 and JX_bin_8_GM000571)
   Rhea 29039, 29040; MetaNetX MNXR96103

21. Beta-alanine transport in via proton symport (periplasm)
   Beta-Alanine [periplasm] + H+ [periplasm] → Beta-Alanine [cytosol] + H+ [cytosol]
   Genes: JX_bin_8_GM001253
   Rhea 29459, 29460; MetaNetX MNXR96212

22. L-Cysteinylglycine (Cys-Gly) transport via ABC system (periplasm)
   ATP [cytosol] + Cys Gly [periplasm] + H2O [cytosol] → ADP [cytosol] + Cys Gly [cytosol] + H+ [cytosol] + Phosphate [cytosol]
   Genes: JX_bin_8_GM001000 or (JX_bin_8_GM001022 and JX_bin_8_GM001023) or (JX_bin_8_GM001000 and JX_bin_8_GM001022 and JX_bin_8_GM001023)
   MetaNetX MNXR96656

23. Chloramphenicol transport via diffusion  periplasm to cytosol
   Chloramphenicol [periplasm] → Chloramphenicol [cytosol]

24. CO2 transporter via diffusion (periplasm)
   CO2 [periplasm] ⇌ CO2 [cytosol]
   Genes: none (spontaneous)
   MetaNetX MNXR96810

25. D-alanine transport via ABC peptide transporter
   D-Alanine [periplasm] + ATP [cytosol] + H2O [cytosol] → ADP [cytosol] + D-Alanine [cytosol] + H+ [cytosol] + Phosphate [cytosol]
   Genes: JX_bin_8_GM000712 and JX_bin_8_GM000806 and JX_bin_8_GM000808

26. D-alanine transport in via proton symport (periplasm)
   D-Alanine [periplasm] + H+ [periplasm] → D-Alanine [cytosol] + H+ [cytosol]
   Genes: JX_bin_8_GM001253
   Rhea 28903, 28904; MetaNetX MNXR97135

27. D-serine transport in via proton symport (periplasm)
   H+ [periplasm] + D-Serine [periplasm] → H+ [cytosol] + D-Serine [cytosol]
   Genes: JX_bin_8_GM001253
   MetaNetX MNXR97798

28. Formaldehyde transport via diffusion (periplasm)
   Formaldehyde [periplasm] ⇌ Formaldehyde [cytosol]
   Genes: none (spontaneous)
   MetaNetX MNXR99238

29. Fructose transport via PEP:Pyr PTS (f6p generating) (periplasm)
   D-Fructose [periplasm] + Phosphoenolpyruvate [cytosol] → D-Fructose 6-phosphate [cytosol] + Pyruvate [cytosol]
   Genes: JX_bin_8_GM000504
   MetaNetX MNXR99662

30. D-fructose transport via PEP:Pyr PTS (periplasm)
   D-Fructose [periplasm] + Phosphoenolpyruvate [cytosol] → D-Fructose 1-phosphate [cytosol] + Pyruvate [cytosol]
   Genes: JX_bin_8_GM000504
   MetaNetX MNXR99661

31. D-galactose transport via ABC system (periplasm), EC 3.6.3.17
   ATP [cytosol] + D-Galactose [periplasm] + H2O [cytosol] → ADP [cytosol] + D-Galactose [cytosol] + H+ [cytosol] + Phosphate [cytosol]
   Genes: JX_bin_8_GM000310
   MetaNetX MNXR100023

32. D-glucose transport via ABC system (periplasm), EC 3.6.3.17
   ATP [cytosol] + D-Glucose [periplasm] + H2O [cytosol] → ADP [cytosol] + D-Glucose [cytosol] + H+ [cytosol] + Phosphate [cytosol]
   Genes: JX_bin_8_GM000310
   MetaNetX MNXR100236

33. D-glucose transport via PEP:Pyr PTS (periplasm)
   D-Glucose [periplasm] + Phosphoenolpyruvate [cytosol] → D-Glucose 6-phosphate [cytosol] + Pyruvate [cytosol]
   Genes: JX_bin_8_GM000504
   MetaNetX MNXR100237

34. L-glutamate transport via ABC system (periplasm), EC 3.6.3.21
   ATP [cytosol] + L-Glutamate [periplasm] + H2O [cytosol] → ADP [cytosol] + L-Glutamate [cytosol] + H+ [cytosol] + Phosphate [cytosol]
   Genes: JX_bin_8_GM000569 or JX_bin_8_GM000898 or (JX_bin_8_GM000190 and JX_bin_8_GM000569 and JX_bin_8_GM000570 and JX_bin_8_GM000571)
   Rhea 29035, 29036; MetaNetX MNXR100299

35. Glycine betaine transport via ABC system (periplasm)
   ATP [cytosol] + Glycine betaine [periplasm] + H2O [cytosol] → ADP [cytosol] + Glycine betaine [cytosol] + H+ [cytosol] + Phosphate [cytosol]
   Genes: JX_bin_8_GM000720
   Rhea 32783, 32784; MetaNetX MNXR100314

36. Glycerol-3-phosphate : phosphate antiporter (periplasm)
   Glycerol 3-phosphate [periplasm] + Phosphate [cytosol] → Glycerol 3-phosphate [cytosol] + Phosphate [periplasm]
   Genes: JX_bin_8_GM000288
   Rhea 29015, 29016; MetaNetX MNXR100321

37. Glycerol transport via channel (periplasm)
   Glycerol [cytosol] ⇌ Glycerol [periplasm]
   Genes: none (spontaneous)
   Rhea 29675, 29676; MetaNetX MNXR100343

38. Glycine transport in via proton symport (periplasm)
   Glycine [periplasm] + H+ [periplasm] → Glycine [cytosol] + H+ [cytosol]
   Genes: JX_bin_8_GM001253
   Rhea 28899, 28900; MetaNetX MNXR100368

39. Reduced glutathione via ABC system (periplasm)
   ATP [cytosol] + Reduced glutathione [periplasm] + H2O [cytosol] → ADP [cytosol] + Reduced glutathione [cytosol] + H+ [cytosol] + Phosphate [cytosol]
   Genes: JX_bin_8_GM001022 and JX_bin_8_GM001023
   Rhea 29787, 29788; MetaNetX MNXR100448

40. Guanine transport in via proton symport (periplasm)
   Guanine [periplasm] + H+ [periplasm] → Guanine [cytosol] + H+ [cytosol]
   Genes: JX_bin_8_GM000882
   MetaNetX MNXR100466

41. H2O transport via diffusion (periplasm)
   H2O [periplasm] ⇌ H2O [cytosol]
   Genes: none (spontaneous)
   Rhea 29667, 29668; MetaNetX MNXR98641

42. H2s transport (periplasm)
   Hydrogen sulfide [cytosol] → Hydrogen sulfide [periplasm]
   Genes: none (spontaneous)
   MetaNetX MNXR100494

43. Hydrogen transport diffusion (periplasm)
   Hydrogen [periplasm] ⇌ Hydrogen [cytosol]
   Genes: none (spontaneous)
   MetaNetX MNXR100495

44. L-histidine transport via ABC system (periplasm), EC 3.6.3.21
   ATP [cytosol] + H2O [cytosol] + L-Histidine [periplasm] → ADP [cytosol] + H+ [cytosol] + L-Histidine [cytosol] + Phosphate [cytosol]
   Genes: JX_bin_8_GM000898
   Rhea 29891, 29892; MetaNetX MNXR100644

45. L-histidine reversible transport via proton symport (periplasm)
   H+ [periplasm] + L-Histidine [periplasm] → H+ [cytosol] + L-Histidine [cytosol]
   Genes: JX_bin_8_GM000446
   Rhea 37047, 37048; MetaNetX MNXR100645

46. Hypoxanthine transport in via proton symport (periplasm)
   H+ [periplasm] + Hypoxanthine [periplasm] → H+ [cytosol] + Hypoxanthine [cytosol]
   Genes: JX_bin_8_GM000882
   MetaNetX MNXR100748

47. L-isoleucine transport via ABC system (periplasm)
   ATP [cytosol] + H2O [cytosol] + L-Isoleucine [periplasm] → ADP [cytosol] + H+ [cytosol] + L-Isoleucine [cytosol] + Phosphate [cytosol]
   Genes: JX_bin_8_GM000898 or (JX_bin_8_GM000669 and JX_bin_8_GM000808) or (JX_bin_8_GM000712 and JX_bin_8_GM000806 and JX_bin_8_GM000808) or (JX_bin_8_GM000343 and JX_bin_8_GM000670 and JX_bin_8_GM000807 and JX_bin_8_GM000808) or (JX_bin_8_GM000343 and JX_bin_8_GM000806 and JX_bin_8_GM000807 and JX_bin_8_GM000808)
   Rhea 29819, 29820; MetaNetX MNXR100821

48. Indole transport via proton symport, irreversible (periplasm)
   H+ [periplasm] + Indole [periplasm] → H+ [cytosol] + Indole [cytosol]
   Genes: JX_bin_8_GM000996 or (JX_bin_8_GM000995 and JX_bin_8_GM000996) or (JX_bin_8_GM000996 and JX_bin_8_GM001100)
   Rhea 29227, 29228; MetaNetX MNXR100835

49. L-leucine transport via ABC system (periplasm)
   ATP [cytosol] + H2O [cytosol] + L-Leucine [periplasm] → ADP [cytosol] + H+ [cytosol] + L-Leucine [cytosol] + Phosphate [cytosol]
   Genes: JX_bin_8_GM000898 or (JX_bin_8_GM000669 and JX_bin_8_GM000808) or (JX_bin_8_GM000670 and JX_bin_8_GM000807 and JX_bin_8_GM000808) or (JX_bin_8_GM000712 and JX_bin_8_GM000806 and JX_bin_8_GM000808) or (JX_bin_8_GM000343 and JX_bin_8_GM000670 and JX_bin_8_GM000807 and JX_bin_8_GM000808) or (JX_bin_8_GM000343 and JX_bin_8_GM000806 and JX_bin_8_GM000807 and JX_bin_8_GM000808)
   Rhea 29807, 29808; MetaNetX MNXR101054

50. Methanol reversible transport via diffusion (periplasm)
   Methanol [periplasm] ⇌ Methanol [cytosol]
   Genes: none (spontaneous)
   Rhea 34871, 34872; MetaNetX MNXR101464

51. Passive diffusion
   M-Xylene [periplasm] ⇌ M-Xylene [cytosol]
   MetaNetX MNXR101794

52. Nitrogen exchange, diffusion (periplasm)
   Nitrogen [periplasm] ⇌ Nitrogen [cytosol]
   MetaNetX MNXR101799

53. Phosphatidylethanolamine transport via ABC system (n-C12:0, periplasm)
   ATP [cytosol] + H2O [cytosol] + Phosphatidylethanolamine (didodecanoyl, n-C12:0) [cytosol] → ADP [cytosol] + H+ [cytosol] + Phosphatidylethanolamine (didodecanoyl, n-C12:0) [periplasm] + Phosphate [cytosol]
   Genes: JX_bin_8_GM000690
   MetaNetX MNXR102441

54. Phosphatidylethanolamine transport via ABC system (n-C14:0, periplasm)
   ATP [cytosol] + H2O [cytosol] + Phosphatidylethanolamine (ditetradecanoyl, n-C14:0) [cytosol] → ADP [cytosol] + H+ [cytosol] + Phosphatidylethanolamine (ditetradecanoyl, n-C14:0) [periplasm] + Phosphate [cytosol]
   Genes: JX_bin_8_GM000690
   MetaNetX MNXR102442

55. Phosphatidylethanolamine transport via ABC system (n-C14:1, periplasm)
   ATP [cytosol] + H2O [cytosol] + Phosphatidylethanolamine (ditetradec-7-enoyl, n-C14:1) [cytosol] → ADP [cytosol] + H+ [cytosol] + Phosphatidylethanolamine (ditetradec-7-enoyl, n-C14:1) [periplasm] + Phosphate [cytosol]
   Genes: JX_bin_8_GM000690
   MetaNetX MNXR102443

56. Phosphatidylethanolamine transport via ABC system (n-C16:1, periplasm)
   ATP [cytosol] + H2O [cytosol] + Phosphatidylethanolamine (dihexadec-9enoyl, n-C16:1) [cytosol] → ADP [cytosol] + H+ [cytosol] + Phosphatidylethanolamine (dihexadec-9enoyl, n-C16:1) [periplasm] + Phosphate [cytosol]
   Genes: JX_bin_8_GM000690
   MetaNetX MNXR102445

57. Phosphatidylethanolamine transport via ABC system (n-C18:1, periplasm)
   ATP [cytosol] + H2O [cytosol] + Phosphatidylethanolamine (dioctadec-11-enoyl, n-C18:1) [cytosol] → ADP [cytosol] + H+ [cytosol] + Phosphatidylethanolamine (dioctadec-11-enoyl, n-C18:1) [periplasm] + Phosphate [cytosol]
   Genes: JX_bin_8_GM000690
   MetaNetX MNXR102459

58. Phosphatidylglycerol transport via ABC system (n-C12:0, periplasm)
   ATP [cytosol] + H2O [cytosol] + Phosphatidylglycerol (didodecanoyl, n-C12:0) [cytosol] → ADP [cytosol] + H+ [cytosol] + Phosphatidylglycerol (didodecanoyl, n-C12:0) [periplasm] + Phosphate [cytosol]
   Genes: JX_bin_8_GM000690
   MetaNetX MNXR102516

59. Phosphatidylglycerol transport via ABC system (n-C14:0, periplasm)
   ATP [cytosol] + H2O [cytosol] + Phosphatidylglycerol (ditetradecanoyl, n-C14:0) [cytosol] → ADP [cytosol] + H+ [cytosol] + Phosphatidylglycerol (ditetradecanoyl, n-C14:0) [periplasm] + Phosphate [cytosol]
   Genes: JX_bin_8_GM000690
   MetaNetX MNXR102517

60. Phosphatidylglycerol transport via ABC system (n-C14:1, periplasm)
   ATP [cytosol] + H2O [cytosol] + Phosphatidylglycerol (ditetradec-7-enoyl, n-C14:1) [cytosol] → ADP [cytosol] + H+ [cytosol] + Phosphatidylglycerol (ditetradec-7-enoyl, n-C14:1) [periplasm] + Phosphate [cytosol]
   Genes: JX_bin_8_GM000690
   MetaNetX MNXR102518

61. Phosphatidylglycerol transport via ABC system (n-C16:0, periplasm)
   ATP [cytosol] + H2O [cytosol] + Phosphatidylglycerol (dihexadecanoyl, n-C16:0) [cytosol] → ADP [cytosol] + H+ [cytosol] + Phosphatidylglycerol (dihexadecanoyl, n-C16:0) [periplasm] + Phosphate [cytosol]
   Genes: JX_bin_8_GM000690
   MetaNetX MNXR102519

62. Phosphatidylglycerol transport via ABC system (n-C16:1, periplasm)
   ATP [cytosol] + H2O [cytosol] + Phosphatidylglycerol (dihexadec-9-enoyl, n-C16:1) [cytosol] → ADP [cytosol] + H+ [cytosol] + Phosphatidylglycerol (dihexadec-9-enoyl, n-C16:1) [periplasm] + Phosphate [cytosol]
   Genes: JX_bin_8_GM000690
   MetaNetX MNXR102520

63. Phosphatidylglycerol transport via ABC system (n-C18:0, periplasm)
   ATP [cytosol] + H2O [cytosol] + Phosphatidylglycerol (dioctadecanoyl, n-C18:0) [cytosol] → ADP [cytosol] + H+ [cytosol] + Phosphatidylglycerol (dioctadecanoyl, n-C18:0) [periplasm] + Phosphate [cytosol]
   Genes: JX_bin_8_GM000690
   MetaNetX MNXR102521

64. Phosphatidylglycerol transport via ABC system (n-C18:1, periplasm)
   ATP [cytosol] + H2O [cytosol] + Phosphatidylglycerol (dioctadec-11-enoyl, n-C18:1) [cytosol] → ADP [cytosol] + H+ [cytosol] + Phosphatidylglycerol (dioctadec-11-enoyl, n-C18:1) [periplasm] + Phosphate [cytosol]
   Genes: JX_bin_8_GM000690
   MetaNetX MNXR102524

65. Phosphatidylglycerophosphate transport via ABC system (n-C12:0, periplasm)
   ATP [cytosol] + H2O [cytosol] + Phosphatidylglycerophosphate (didodecanoyl, n-C12:0) [cytosol] → ADP [cytosol] + H+ [cytosol] + Phosphatidylglycerophosphate (didodecanoyl, n-C12:0) [periplasm] + Phosphate [cytosol]
   Genes: JX_bin_8_GM000690
   MetaNetX MNXR102550

66. Phosphatidylglycerophosphate transport via ABC system (n-C16:1, periplasm)
   ATP [cytosol] + H2O [cytosol] + Phosphatidylglycerophosphate (dihexadec-9-enoyl, n-C16:1) [cytosol] → ADP [cytosol] + H+ [cytosol] + Phosphatidylglycerophosphate (dihexadec-9-enoyl, n-C16:1) [periplasm] + Phosphate [cytosol]
   Genes: JX_bin_8_GM000690
   MetaNetX MNXR102554

67. L-phenylalanine reversible transport via proton symport (periplasm)
   H+ [periplasm] + L-Phenylalanine [periplasm] → H+ [cytosol] + L-Phenylalanine [cytosol]
   Genes: JX_bin_8_GM000446
   Rhea 28923, 28924; MetaNetX MNXR102635

68. L-Prolinylglycine (Pro-Gly) transport via ABC system (periplasm)
   ATP [cytosol] + H2O [cytosol] + L-Prolinylglycine [periplasm] → ADP [cytosol] + H+ [cytosol] + Phosphate [cytosol] + L-Prolinylglycine [cytosol]
   Genes: JX_bin_8_GM001000 or (JX_bin_8_GM001022 and JX_bin_8_GM001023) or (JX_bin_8_GM001000 and JX_bin_8_GM001022 and JX_bin_8_GM001023)
   MetaNetX MNXR103190

69. Putrescine transport via ABC system (periplasm), EC 3.6.3.31
   ATP [cytosol] + H2O [cytosol] + Putrescine [periplasm] → ADP [cytosol] + H+ [cytosol] + Phosphate [cytosol] + Putrescine [cytosol]
   Genes: JX_bin_8_GM001237 or (JX_bin_8_GM001568 and JX_bin_8_GM001569 and JX_bin_8_GM001570 and JX_bin_8_GM001571)
   Rhea 29995, 29996; MetaNetX MNXR103338

70. Pyridoxal import
   Pyridoxal [periplasm] → Pyridoxal [cytosol]
   Rhea 28462, 28463; MetaNetX MNXR103370

71. P methyltoluene passive diffusion
   P-methyltoluene [periplasm] → P-methyltoluene [cytosol]
   MetaNetX MNXR103388

72. Sulfite transport via ABC system (periplasm)
   ATP [cytosol] + H2O [cytosol] + Sulfite [periplasm] → ADP [cytosol] + H+ [cytosol] + Phosphate [cytosol] + Sulfite [cytosol]
   Genes: JX_bin_8_GM001729
   MetaNetX MNXR104458

73. Sulfate transport via sodium symport
   Sodium [periplasm] + Sulfate [periplasm] → Sodium [cytosol] + Sulfate [cytosol]
   Genes: JX_bin_8_GM001375

74. L-threonine transport via ABC system (periplasm)
   ATP [cytosol] + H2O [cytosol] + L-Threonine [periplasm] → ADP [cytosol] + H+ [cytosol] + Phosphate [cytosol] + L-Threonine [cytosol]
   Genes: (JX_bin_8_GM000343 and JX_bin_8_GM000670 and JX_bin_8_GM000807 and JX_bin_8_GM000808) or (JX_bin_8_GM000343 and JX_bin_8_GM000806 and JX_bin_8_GM000807 and JX_bin_8_GM000808)
   MetaNetX MNXR104849

75. Toluene transport in via proton symport
   H+ [periplasm] + Toluene [periplasm] → H+ [cytosol] + Toluene [cytosol]
   MetaNetX MNXR104916

76. L-tryptophan reversible transport via proton symport (periplasm)
   H+ [periplasm] + L-Tryptophan [periplasm] → H+ [cytosol] + L-Tryptophan [cytosol]
   Genes: JX_bin_8_GM000446
   Rhea 28879, 28880; MetaNetX MNXR104950

77. Tetracycline transport
   H+ [periplasm] + Tetracycline [periplasm] → H+ [cytosol] + Tetracycline [cytosol]

78. L-tyrosine reversible transport via proton symport (periplasm)
   H+ [periplasm] + L-Tyrosine [periplasm] → H+ [cytosol] + L-Tyrosine [cytosol]
   Genes: JX_bin_8_GM000446
   Rhea 28875, 28876; MetaNetX MNXR105003

79. L-valine transport via ABC system (periplasm)
   ATP [cytosol] + H2O [cytosol] + L-Valine [periplasm] → ADP [cytosol] + H+ [cytosol] + Phosphate [cytosol] + L-Valine [cytosol]
   Genes: JX_bin_8_GM000898 or (JX_bin_8_GM000669 and JX_bin_8_GM000808) or (JX_bin_8_GM000712 and JX_bin_8_GM000806 and JX_bin_8_GM000808) or (JX_bin_8_GM000343 and JX_bin_8_GM000670 and JX_bin_8_GM000807 and JX_bin_8_GM000808) or (JX_bin_8_GM000343 and JX_bin_8_GM000806 and JX_bin_8_GM000807 and JX_bin_8_GM000808)
   Rhea 29803, 29804; MetaNetX MNXR105187

80. Xanthine reversible transport (periplasm)
   Xanthine [periplasm] ⇌ Xanthine [cytosol]
   MetaNetX MNXR105226

81. L-alanine transport via ABC system (periplasm)
   L-Alanine [periplasm] + ATP [cytosol] + H2O [cytosol] → ADP [cytosol] + L-Alanine [cytosol] + H+ [cytosol] + Phosphate [cytosol]
   Genes: (JX_bin_8_GM000343 and JX_bin_8_GM000670 and JX_bin_8_GM000807 and JX_bin_8_GM000808) or (JX_bin_8_GM000343 and JX_bin_8_GM000806 and JX_bin_8_GM000807 and JX_bin_8_GM000808)
   MetaNetX MNXR95703

82. L-alanine export via facilited diffusion
   L-Alanine [cytosol] → L-Alanine [periplasm]

83. L-alanine transport in via proton symport (periplasm)
   L-Alanine [periplasm] + H+ [periplasm] → L-Alanine [cytosol] + H+ [cytosol]
   Genes: JX_bin_8_GM001253
   Rhea 29443, 29444; MetaNetX MNXR95704

84. L-arabinose transport via ABC system (periplasm), EC 3.6.3.17
   L-Arabinose [periplasm] + ATP [cytosol] + H2O [cytosol] → ADP [cytosol] + L-Arabinose [cytosol] + H+ [cytosol] + Phosphate [cytosol]
   Genes: JX_bin_8_GM000017
   MetaNetX MNXR95935

85. L-arabinose transport via proton antiport (periplasm)
   L-Arabinose [cytosol] + H+ [periplasm] → L-Arabinose [periplasm] + H+ [cytosol]
   Genes: JX_bin_8_GM000152
   MetaNetX MNXR95937

86. Arsenate reversible transport via symport (periplasm)
   Arsenate [periplasm] + H+ [periplasm] → Arsenate [cytosol] + H+ [cytosol]
   Genes: JX_bin_8_GM000340
   MetaNetX MNXR96074

87. Arsenate transporter via sodium antiport (periplasm)
   Arsenate [cytosol] + Sodium [periplasm] → Arsenate [periplasm] + Sodium [cytosol]
   MetaNetX MNXR96075

88. D-arabinose transport via proton symport (periplasm)
   D Arabinose [periplasm] + H+ [periplasm] → D Arabinose [cytosol] + H+ [cytosol]
   MetaNetX MNXR97148

89. D-arabinose transport via proton antiport (periplasm)
   D Arabinose [cytosol] + H+ [periplasm] → D Arabinose [periplasm] + H+ [cytosol]
   Genes: JX_bin_8_GM000152
   MetaNetX MNXR97149

90. Lactose transport via proton aniport (periplasm)
   H+ [periplasm] + Lactose [cytosol] → H+ [cytosol] + Lactose [periplasm]
   Genes: JX_bin_8_GM000152
   Rhea 28863, 28864; MetaNetX MNXR101026

91. Lactose transport via proton symport (periplasm)
   H+ [periplasm] + Lactose [periplasm] → H+ [cytosol] + Lactose [cytosol]
   Rhea 28867, 28868; MetaNetX MNXR101025

92. Melibiose transport in via symport (periplasm)
   H+ [periplasm] + Melibiose [periplasm] → H+ [cytosol] + Melibiose [cytosol]
   MetaNetX MNXR138587

93. Melibiose transport in via antiport (periplasm)
   H+ [periplasm] + Melibiose [cytosol] → H+ [cytosol] + Melibiose [periplasm]
   Genes: JX_bin_8_GM000152
   MetaNetX MNXR138588

94. Protoheme transport via ABC system  periplasm to cytosol
   ATP [cytosol] + H2O [cytosol] + Protoheme [periplasm] → ADP [cytosol] + H+ [cytosol] + Protoheme [cytosol] + Phosphate [cytosol]
   Genes: JX_bin_8_GM000716

95. Protoheme transport via ABC system (periplasm), EC 3.6.3.41
   ATP [cytosol] + H2O [cytosol] + Protoheme [cytosol] → ADP [cytosol] + H+ [cytosol] + Protoheme [periplasm] + Phosphate [cytosol]
   Genes: JX_bin_8_GM001527
   Rhea 19261, 19262; MetaNetX MNXR102624

96. L-serine reversible transport via proton symport (periplasm)
   H+ [periplasm] + L-Serine [periplasm] → H+ [cytosol] + L-Serine [cytosol]
   Genes: JX_bin_8_GM001620
   Rhea 28887, 28888; MetaNetX MNXR104352

97. L-serine export via facilitated transport
   L-Serine [cytosol] → L-Serine [periplasm]

98. Spermidine transport via ABC system (periplasm), EC 3.6.3.31
   ATP [cytosol] + H2O [cytosol] + Spermidine [periplasm] → ADP [cytosol] + H+ [cytosol] + Phosphate [cytosol] + Spermidine [cytosol]
   Genes: JX_bin_8_GM001237 or (JX_bin_8_GM001568 and JX_bin_8_GM001569 and JX_bin_8_GM001570 and JX_bin_8_GM001571)
   Rhea 29999, 30000; MetaNetX MNXR104494

99. Spermidine transport out via proton antiport (periplasm)
   H+ [periplasm] + Spermidine [cytosol] → H+ [cytosol] + Spermidine [periplasm]
   Rhea 28735, 28736; MetaNetX MNXR104497

Subsystem: Transport, Inner Membrane